Achromobacter xylosoxidans GCA_000186185.1 (cristalzucsd/Achromobacter_xylosoxidans): Exchange and demand reactions
Organism: Achromobacter xylosoxidans
356 reactions.

Boundary reactions, extracellular, both ways: Phosphate; CO2; Iron (Fe3+); H+; Manganese; Succinate; Fe2+; Zinc; Magnesium; Calcium; Nickel; Copper; Selenate; Co2+; H2O; Molybdate; Sulfate; Ammonium; Potassium; Sodium; Chloride; O2; Tungstate; Selenite.

Boundary reactions, extracellular, leaves the system: L-Methionine; L-Methionine Sulfoxide; N-Acetyl-D-glucosamine; Cellobiose; L-Carnitine; Hypoxanthine; L-Isoleucine; Choline; L-Lactate; L-Leucine; D-Gluconate; Nitrate; Ornithine; L-Glutamine; L-Proline; Glycerol; D-Mannose; Adenine; 4-Aminobutanoate; Acetate; 2-Oxoglutarate; L-Alanine; L-Arginine; L-Aspartate; Pyruvate; Thymidine; D-Ribose; L-Tyrosine; Cytidine; Deoxycytidine; Fumarate; D-Sorbitol; L-Glutamate; Guanine; Biotin; Putrescine; Spermidine; Thymine; Xanthosine; D-Glucose; Allantoin; Uracil; L-Valine; Xanthine; Deoxyguanosine; L-Arabinose; D-Fructose; D-Galactose; D-Xylose; Deoxyuridine; Formate; Glycine; Hydrogen; L-Lysine; L-Serine; Thiamin; L-Tryptophan; Deoxyinosine; FMN; Oxidized glutathione; Trimethylamine N-oxide; Acetaldehyde; Melibiose; Sucrose; Trehalose; Hexadecenoate (n-C16:1); D-Lactate; Tetradecenoate (n-C14:1); Hydrogen sulfide; Reduced glutathione; Meso-2,6-Diaminoheptanedioate; N-Acetylneuraminate; AMP; Dihydroxyacetone; L-Fucose; D-Methionine; L-tartrate; Taurine; Maltopentaose; D-Glyceraldehyde; D-Glucuronate; NMN; Urea; D-Fructose 6-phosphate; L-Rhamnose; Tetradecanoate (n-C14:0); Glycolate; D-Glucose 6-phosphate; 2-Dehydro-3-deoxy-D-gluconate; S-Methyl-L-methionine; D-Galactarate; L-Idonate; Indole; 3-hydroxycinnamic acid; Acetoacetate; N-Acetyl-D-mannosamine; D-Galacturonate; Adenosine; Inosine; Glycerol 3-phosphate; Butyrate (n-C4:0); Lactose; Octadecanoate (n-C18:0); Cob(I)alamin; Nicotinate; Deoxyadenosine; D-Serine; D-Glucosamine 6-phosphate; 1,5-Diaminopentane; Octadecenoate (n-C18:1); Cyanate; D-Galactonate; Glycine betaine; Sulfite; L-Ascorbate; Beta-Alanine; Agmatine; Myo-Inositol hexakisphosphate; Phosphonate; Hexanoate (n-C6:0); L-Lyxose; N-Acetylmuramate; Decanoate (n-C10:0); D-Allose; Octanoate (n-C8:0); Gamma-butyrobetaine; L-Xylulose; GDP; GTP; Trimethylamine; D-Fructuronate; Maltotriose; Cobinamide; Aerobactin; Coprogen; Methane; Adenosylcobalamin; Propionate (n-C3:0); Nitric oxide; Flavin adenine dinucleotide oxidized; Methanol; Fe(III)dicitrate; Fe(III)hydroxamate; Ferrichrome; Fe-enterobactin; Generic ferrioxamine-Fe-III; 3 AMP; Guanosine 3 phosphate; 3 UMP; (R)-Glycerate.

Boundary reactions, extracellular, leaves the system: (enterobacterial common antigen)x4 core oligosaccharide lipid A; D-Malate; Mercury charged 2; Protoheme; Methanesulfonate; 2',3'-Cyclic AMP; 2',3'-Cyclic GMP; 2',3'-Cyclic UMP; Sulfoacetate; Butanesulfonate; Ethanesulfonate; Tyramine; IMP; Fe(III)hydoxamate, unloaded; 2,3-diaminopropionate; Cadmium; Enterochelin; Ferrichrome minus Fe(III); Cys Gly; N,N'-diacetylchitobiose; GMP; Hydrogen peroxide; UMP; Pyridoxamine; Fructoselysine; Phosphoethanolamine KDO(2)-lipid (A); Hepta-acylated core oligosaccharide lipid A (E. coli); Ethanolamine; Hexadecanoate (n-C16:0); D-Glucarate; D-Alanine; D-Mannitol; Maltose; (R)-Pantothenate; L-Asparagine; Citrate; L-Malate; D-Glucosamine; Myo-Inositol; L-Phenylalanine; L-Threonine; Uridine; Dodecanoate (n-C12:0); Alpha-D-Ribose 5-phosphate; Glycerol 2-phosphate; Hepta-acylated KDO(2)-lipid (A); CMP; Maltohexaose; Cytosine; Ethanol; Sn-Glycero-3-phosphoethanolamine; Phenylacetaldehyde; L-Histidine; Dimethyl sulfoxide; (S)-Propane-1,2-diol; Phenylpropanoate; N-Acetyl-D-glucosamine 1-phosphate; Galactitol; D-Glucuronate 1-phosphate; L-Threonine O-3-phosphate; Formaldehyde; Pyridoxine; N-Acetyl-D-galactosamine; Sulfur dioxide; Dimethyl sulfide; N-Acetyl-D-galactosamine 1-phosphate; Hydrogen cyanide; Phosphotyrosine; UDP-N-acetyl-D-glucosamine; UDP-N-acetyl-D-galactosamine; UDPglucose; UDPgalactose; UDP-D-glucuronate; 1,4-alpha-D-glucan; O-Phospho-L-serine; Xanthosine 5'-phosphate; DAMP; DIMP C10H12N4O7P; Isethionic acid; Arsenite; Thiocyanate; Ferric 2,3-dihydroxybenzoylserine; Ferroxamine minus Fe(3); Sn-Glycero-3-phosphocholine; Glycerophosphoglycerol; Sn-Glycero-3-phospho-1-inositol; Glycerophosphoserine; Phenethylamine; 3,4-Dihydroxyphenylacetaldehyde; L-Cysteine; Guanosine; Orotate; 2(alpha-D-Mannosyl)-D-glycerate; L-methionine-R-sulfoxide; DGMP; 4-Hydroxyphenylacetaldehyde; 3-(3-hydroxy-phenyl)propionate; D-Mannose 6-phosphate; Thiosulfate; Nitrous oxide; Maltotetraose; D-Alanyl-D-alanine; DTMP; Lipoate; Pyridoxal; D-Glucose 1-phosphate; L-Prolinylglycine; Beta D-Galactose; DUMP; (R)-Propane-1,2-diol; Superoxide anion; Alpha-D-Galactose 1-phosphate; DCMP; 2',3'-Cyclic CMP; 3 CMP; Urate; Shikimate; Coprogen unloaded (no Fe(III)); Silver; D-Cysteine; O-Acetyl-L-serine; Cu+; Aerobactin minus Fe3; Dopamine; D-tartrate; L-Galactonate; L-Homoserine; D-Carnitine; L-alanine-D-glutamate-meso-2,6-diaminoheptanedioate-D-alanine; 5-Dehydro-D-gluconate; L-alanine-D-glutamate-meso-2,6-diaminoheptanedioate; Psicoselysine; N-Acetyl-D-glucosamine(anhydrous)N-Acetylmuramic acid; Propanal; L-alanine-D-glutamate; 5-Methylthio-D-ribose; L-alanine-L-glutamate; Tetracycline; Minocycline; Arbutin; D-Xylonate; (2R,4S)-2-methyl-2,3,3,4-tetrahydroxytetrahydrofuran; Doxorubicin; 2,3-Dihydroxypropane-1-sulfonate; Cesium ion; Fusidic acid; Methylphosphonic acid; Chloramphenicol; Novobiocin; 2 Deoxy D glucose.

Boundary reactions, extracellular, leaves the system: Sulphoquinovose; 4-aminobenzoyl-glutamate; Rifampin; 1-O-methyl-Beta-D-glucuronate; Quinate; 3-Hydroxypropanoate; 2-Oxobutanoate; Glyoxylate; Glycogen; Gamma-glutamyl-gamma aminobutyric acid; 4-Hydroxybenzoate; Oxalate; N-Acetyl-L-glutamate; D-Glutamate; L-Citrulline; Hydroxylamine; Gly asp L; Gly glu L; L alanylglycine; Gly pro L; Ala L asp L; Ala Gln; Ala L glu L; Ala His; Ala Leu; Ala L Thr L; Gly asn L; Gly Gln; Gly Met; Met L ala L.

Boundary reactions, cytoplasm, leaves the system: Uracil.

Boundary reactions, extracellular, closed by default: Nitrite.